Degradation of aromatic compounds - Caloramator sp. Dgby_cultured_2
KEGG pathway cald01220
Organism: Caloramator sp. Dgby_cultured_2 (Prokaryotes > Bacteria > Clostridia > Caloramator)
Derived from the reference map by orthology, which does not show that the pathway is active here.
Class: Pathway map

## Reactions
* Acetaldehyde => Acetyl-CoA. Acetaldehyde + CoA + NAD+ <=> Acetyl-CoA + NADH + H+ (R00228, EC 1.2.1.10). Catalysed by acetaldehyde dehydrogenase / alcohol dehydrogenase: adhE (PWK10_12690).
* Phenol => 4-Hydroxybenzoate. 4-Hydroxybenzoate <=> Phenol + CO2 (R01238, EC 4.1.1.61). Catalysed by flavin prenyltransferase: PWK10_12270.
* 1-Hydroxymethylnaphthalene => 1-Naphthaldehyde. 1-Hydroxymethylnaphthalene + NAD+ <=> 1-Naphthaldehyde + NADH + H+ (R06917, EC 1.1.1.1). Catalysed by acetaldehyde dehydrogenase / alcohol dehydrogenase: adhE.
* (2-Naphthyl)methanol => 2-Naphthaldehyde. (2-Naphthyl)methanol + NAD+ <=> 2-Naphthaldehyde + NADH + H+ (R06927, EC 1.1.1.1). Catalysed by acetaldehyde dehydrogenase / alcohol dehydrogenase: adhE.
